One subsystem of 338188.169 (emmamglass/ProbioticsAndWomensHealth), a genome-scale metabolic model of Bacteroides finegoldii: 3 reactions and 20 genes.
The model file names no subsystems; reactions are grouped by the subsystem or pathway that their identifiers have in BiGG, VMH, KEGG or MetaCyc, so a group may be only a fragment of its pathway.
The model names genes by KEGG entries, such as btho:Btheta7330_01234. These are probably homologs, not this organism's own genes.

- H2O + (R)-Prunasin <=> Mandelonitrile + ALPHA-D-GLUCOSE in the cytosol. (R)-Prunasin beta-D-glucohydrolase (EC 3.2.1.118), encoded by btho:Btheta7330_01234 or bcel:BcellWH2_02757 or boa:Bovatus_02942 or boa:Bovatus_02941 or noa:BKM31_32915 or boa:Bovatus_03146 or bis:DXK01_011185 or bth:BT_1778 or bcac:CGC64_17370 or bcac:CGC64_08345 or bth:BT_4714 or pary:A4V02_09075 or nso:NIASO_01805 or bfs:BF9343_2818 or bxy:BXY_25670 or salh:HMF8227_00894 or bis:DXK01_002960 or boa:Bovatus_03683 or ffa:FFWV33_15215.
- (R)-Prunasin + ALPHA-D-GLUCOSE <=> (R)-Amygdalin + H2O in the cytosol. amygdalin beta-glucosidase (EC 3.2.1.117), encoded by btho:Btheta7330_01234 or bcel:BcellWH2_02757 or boa:Bovatus_02942 or boa:Bovatus_02941 or noa:BKM31_32915 or boa:Bovatus_03146 or bis:DXK01_011185 or bth:BT_1778 or bcac:CGC64_17370 or bcac:CGC64_08345 or bth:BT_4714 or pary:A4V02_09075 or nso:NIASO_01805 or bfs:BF9343_2818 or bxy:BXY_25670 or salh:HMF8227_00894 or bis:DXK01_002960 or boa:Bovatus_03683 or ffa:FFWV33_15215.
- L-3-Cyanoalanine + L-Glutamate <=> gamma-Glutamyl-beta-cyanoalanine + H2O in the cytosol. (5-Glutamyl)-peptide:amino-acid 5-glutamyltransferase (EC 2.3.2.2), encoded by hpaz:K756_11830.

Subsystem: Cyanoamino acid metabolism